A KEGG organism pathway
Organism: Wolbachia endosymbiont of Cimex lectularius (Prokaryotes > Bacteria > Alphaproteobacteria > Wolbachia)
Projected from a reference pathway through KEGG orthologs, so not all of it need apply to this organism.

[Reactions]
* L-Aspartate => 4-Phospho-L-aspartate. ATP + L-Aspartate <=> ADP + 4-Phospho-L-aspartate (R00480, EC 2.7.2.4). Catalysed by aspartate kinase: lysC (WCLE_00310).
* Pyruvate + L-Aspartate 4-semialdehyde => (2S,4S)-4-Hydroxy-2,3,4,5-tetrahydrodipicolinate. L-Aspartate 4-semialdehyde + Pyruvate <=> (2S,4S)-4-Hydroxy-2,3,4,5-tetrahydrodipicolinate + H2O (R10147, EC 4.3.3.7). Catalysed by 4-hydroxy-tetrahydrodipicolinate synthase: dapA (WCLE_010620).
* (2S,4S)-4-Hydroxy-2,3,4,5-tetrahydrodipicolinate => 2,3,4,5-Tetrahydrodipicolinate. 2,3,4,5-Tetrahydrodipicolinate + NAD+ + H2O <=> (2S,4S)-4-Hydroxy-2,3,4,5-tetrahydrodipicolinate + NADH + H+ (R04198, EC 1.17.1.8). Catalysed by 4-hydroxy-tetrahydrodipicolinate reductase: dapB (WCLE_00790).
* (2S,4S)-4-Hydroxy-2,3,4,5-tetrahydrodipicolinate => 2,3,4,5-Tetrahydrodipicolinate. 2,3,4,5-Tetrahydrodipicolinate + NADP+ + H2O <=> (2S,4S)-4-Hydroxy-2,3,4,5-tetrahydrodipicolinate + NADPH + H+ (R04199, EC 1.17.1.8). Catalysed by 4-hydroxy-tetrahydrodipicolinate reductase: dapB.

[Other genes on the map]
* asd (WCLE_010300): aspartate-semialdehyde dehydrogenase [K00133; EC 1.2.1.11]

Name of this pathway: Monobactam biosynthesis - Wolbachia endosymbiont of Cimex lectularius
KEGG pathway wcl00261
Class: Metabolism > Biosynthesis of other secondary metabolites
